A KEGG organism pathway
Organism: Leuconostoc kimchii (Prokaryotes > Bacteria > Bacilli > Leuconostoc)
Derived from the reference map by orthology, which does not show that the pathway is active here.
Only part of this genome's gene assignments is listed here.

[Reactions]
  Catechol => 2-Hydroxymuconate semialdehyde. Catechol + Oxygen <=> 2-Hydroxymuconate semialdehyde (R00816, EC 1.13.11.2). Catalysed by catechol 2,3-dioxygenase: LKI_04000.
  2-Hydroxymuconate <=> gamma-Oxalocrotonate (R03966, EC 5.3.2.6). Catalysed by 4-oxalocrotonate tautomerase: LKI_09015.
  2-Hydroxy-2,4-pentadienoate => 4-Hydroxy-2-oxopentanoate. 2-Hydroxy-2,4-pentadienoate + H2O <=> 4-Hydroxy-2-oxopentanoate (R02601, EC 4.2.1.80). Catalysed by 2-keto-4-pentenoate hydratase: LKI_02305.
  Acetaldehyde => Acetyl-CoA. Acetaldehyde + CoA + NAD+ <=> Acetyl-CoA + NADH + H+ (R00228, EC 1.2.1.10). Catalysed by acetaldehyde dehydrogenase / alcohol dehydrogenase: LKI_04135.
  4-Methylcatechol => 2-Hydroxy-5-methyl-cis,cis-muconic semialdehyde. 4-Methylcatechol + Oxygen <=> 2-Hydroxy-5-methyl-cis,cis-muconic semialdehyde (R05295, EC 1.13.11.2). Catalysed by catechol 2,3-dioxygenase: LKI_04000.
  2-Hydroxy-5-methyl-cis,cis-muconate <=> 2-Oxo-5-methyl-cis-muconate (R05389, EC 5.3.2.6). Catalysed by 4-oxalocrotonate tautomerase: LKI_09015.
  2-Carboxy-2,5-dihydro-5-oxofuran-2-acetate => 2-Oxo-2,3-dihydrofuran-5-acetate. 2-Carboxy-2,5-dihydro-5-oxofuran-2-acetate <=> 2-Oxo-2,3-dihydrofuran-5-acetate + CO2 (R03470, EC 4.1.1.44). Catalysed by 4-carboxymuconolactone decarboxylase: LKI_03620.
  2,3-Dihydroxytoluene => 2-Hydroxy-6-keto-2,4-heptadienoate. 2,3-Dihydroxytoluene + Oxygen <=> 2-Hydroxy-6-keto-2,4-heptadienoate (R04089, EC 1.13.11.2). Catalysed by catechol 2,3-dioxygenase: LKI_04000.
  3-Vinylcatechol => 2-Hydroxy-6-oxoocta-2,4,7-trienoate. 3-Vinylcatechol + Oxygen <=> 2-Hydroxy-6-oxoocta-2,4,7-trienoate (R05404, EC 1.13.11.2). Catalysed by catechol 2,3-dioxygenase: LKI_04000.
  1-Hydroxymethylnaphthalene => 1-Naphthaldehyde. 1-Hydroxymethylnaphthalene + NAD+ <=> 1-Naphthaldehyde + NADH + H+ (R06917, EC 1.1.1.1). Catalysed by acetaldehyde dehydrogenase / alcohol dehydrogenase: LKI_04135; alcohol dehydrogenase, propanol-preferring: LKI_04395.
  (2-Naphthyl)methanol => 2-Naphthaldehyde. (2-Naphthyl)methanol + NAD+ <=> 2-Naphthaldehyde + NADH + H+ (R06927, EC 1.1.1.1). Catalysed by acetaldehyde dehydrogenase / alcohol dehydrogenase: LKI_04135; alcohol dehydrogenase, propanol-preferring: LKI_04395.

This pathway is Degradation of aromatic compounds - Leuconostoc kimchii.
KEGG pathway lki01220
Class: Pathway map
